myb71 (jotech/gapseq): adenosine deoxyribonucleotides de novo biosynthesis II
Organism: an organism or community that the file does not name
17 reactions and 3 genes.

- ATP + 2'-Deoxy-5-hydroxymethylcytidine-5'-diphosphate ⇌ ADP + 2'-Deoxy-5-hydroxymethylcytidine-5'-triphosphate in the cytosol. ATP:2'-deoxy-5-hydroxymethylcytidine-5'-diphosphate phosphotransferase (EC 2.7.4.6), encoded by MYb71_1_760.
- ATP + UDP ⇌ ADP + UTP in the cytosol. ATP:UDP phosphotransferase (EC 2.7.4.6), encoded by MYb71_1_760.
- ATP + GDP ⇌ ADP + GTP in the cytosol. ATP:GDP phosphotransferase (EC 2.7.4.6), encoded by MYb71_1_760.
- ATP + NDP ⇌ ADP + NTP in the cytosol. ATP:nucleoside-diphosphate phosphotransferase (EC 2.7.4.6), encoded by MYb71_1_760.
- ATP + CDP ⇌ ADP + CTP in the cytosol. ATP:CDP phosphotransferase (EC 2.7.4.6), encoded by MYb71_1_760.
- ATP + IDP ⇌ ADP + ITP in the cytosol. ATP:IDP phosphotransferase (EC 2.7.4.6), encoded by MYb71_1_760.
- ATP + dTDP ⇌ ADP + TTP in the cytosol. ATP:dTDP phosphotransferase (EC 2.7.4.6), encoded by MYb71_1_760.
- ATP + dIDP ⇌ ADP + dITP in the cytosol. ATP:dIDP phosphotransferase (EC 2.7.4.6), encoded by MYb71_1_760.
- ATP + dADP ⇌ ADP + dATP in the cytosol. ATP:dADP phosphotransferase (EC 2.7.4.6), encoded by MYb71_1_760.
- ATP + dGDP ⇌ ADP + dGTP in the cytosol. ATP:dGDP phosphotransferase (EC 2.7.4.6), encoded by MYb71_1_760.
- ATP + dCDP ⇌ ADP + dCTP in the cytosol. ATP:dCDP phosphotransferase (EC 2.7.4.6), encoded by MYb71_1_760.
- ATP + dUDP ⇌ ADP + dUTP in the cytosol. ATP:dUDP phosphotransferase (EC 2.7.4.6), encoded by MYb71_1_760.
- ADP + trdrd → H2O + dADP + trdox in the cytosol. 2'-Deoxyadenosine 5'-diphosphate:oxidized-thioredoxin 2'-oxidoreductase (EC 1.17.4.1), encoded by MYb71_2_1782 and MYb71_2_1783.
- H2O + trdox + 2'-Deoxyribonucleoside diphosphate ⇌ trdrd + Ribonucleoside diphosphate in the cytosol. 2'-Deoxyribonucleoside diphosphate:oxidized-thioredoxin 2'-oxidoreductase (EC 1.17.4.1), encoded by MYb71_2_1782 and MYb71_2_1783.
- GDP + trdrd → H2O + dGDP + trdox in the cytosol. 2'-Deoxyguanosine 5'-diphosphate:oxidized-thioredoxin 2'-oxidoreductase (EC 1.17.4.1), encoded by MYb71_2_1782 and MYb71_2_1783.
- UDP + trdrd → H2O + dUDP + trdox in the cytosol. 2'-Deoxyuridine 5'-diphosphate:oxidized-thioredoxin 2'-oxidoreductase (EC 1.17.4.1), encoded by MYb71_2_1782 and MYb71_2_1783.
- CDP + trdrd → H2O + dCDP + trdox in the cytosol. 2'-Deoxycytidine diphosphate:oxidized-thioredoxin 2'-oxidoreductase (EC 1.17.4.1), encoded by MYb71_2_1782 and MYb71_2_1783.